Metabolic pathways - Crocodylus porosus (Australian saltwater crocodile) (part 7 of 12)
KEGG pathway cpoo01100
Organism: Crocodylus porosus (Australian saltwater crocodile) (Eukaryotes > Animals > Reptiles > Crocodylia)
Genes are placed on KEGG's reference pathway by orthology. The organism may not use every step.

Further reactions
  3alpha,7alpha-Dihydroxy-5beta-cholestane <=> 3alpha,7alpha,12alpha-Trihydroxy-5beta-cholestane. 3alpha,7alpha-Dihydroxy-5beta-cholestane + [Reduced NADPH---hemoprotein reductase] + Oxygen <=> 3alpha,7alpha,12alpha-Trihydroxy-5beta-cholestane + [Oxidized NADPH---hemoprotein reductase] + H2O (R07204, EC 1.14.14.139). Catalysed by sterol 12-alpha-hydroxylase: 109306069.
  Episterol <=> 5,7,24(28)-Ergostatrienol. Episterol + 2 Ferrocytochrome b5 + Oxygen + 2 H+ <=> 5,7,24(28)-Ergostatrienol + 2 Ferricytochrome b5 + 2 H2O (R07505). Catalysed by Delta7-sterol 5-desaturase: SC5D.
  24-Methylenecholesterol <=> 24-epi-Campesterol. 24-Methylenecholesterol + NADPH + H+ <=> 24-epi-Campesterol + NADP+ (R11096, EC 1.3.1.-). Catalysed by Delta24-sterol reductase: DHCR24.
  beta-Alanine <=> beta-Alanyl-L-lysine. ATP + L-Lysine + beta-Alanine <=> ADP + Orthophosphate + beta-Alanyl-L-lysine (R00910, EC 6.3.2.11). Catalysed by carnosine synthase: CARNS1 (109324621).
  beta-Alanine <=> Carnosine. ATP + L-Histidine + beta-Alanine <=> ADP + Orthophosphate + Carnosine (R01164, EC 6.3.2.11). Catalysed by carnosine synthase: CARNS1.
  Carnosine <=> beta-Alanyl-N(pi)-methyl-L-histidine. S-Adenosyl-L-methionine + Carnosine <=> S-Adenosyl-L-homocysteine + beta-Alanyl-N(pi)-methyl-L-histidine (R02144, EC 2.1.1.22). Catalysed by carnosine N-methyltransferase: CARNMT1 (109323492); carnosine N-methyltransferase: 109323218.
  beta-Alanine <=> Carnosine. Carnosine + H2O <=> beta-Alanine + L-Histidine (R01166, EC 3.4.13.18, 3.4.13.20). Catalysed by beta-Ala-His dipeptidase: CNDP1 (109316708); cytosolic nonspecific dipeptidase: CNDP2 (109316734).
  beta-Alanine + N(pi)-Methyl-L-histidine <=> beta-Alanyl-N(pi)-methyl-L-histidine. ATP + N(pi)-Methyl-L-histidine + beta-Alanine <=> ADP + Orthophosphate + beta-Alanyl-N(pi)-methyl-L-histidine (R03286, EC 6.3.2.11). Catalysed by carnosine synthase: CARNS1.
  beta-Alanine + N(pi)-Methyl-L-histidine <=> beta-Alanyl-N(pi)-methyl-L-histidine. beta-Alanyl-N(pi)-methyl-L-histidine + H2O <=> beta-Alanine + N(pi)-Methyl-L-histidine (R03288, EC 3.4.13.20). Catalysed by beta-Ala-His dipeptidase: CNDP1.
  3-Oxopropanoate <=> beta-Alanine. beta-Alanine + 2-Oxoglutarate <=> 3-Oxopropanoate + L-Glutamate (R00908, EC 2.6.1.19). Catalysed by 4-aminobutyrate aminotransferase / (S)-3-amino-2-methylpropionate transaminase: ABAT.
  Propanoyl-CoA <=> (S)-Methylmalonyl-CoA. (S)-Methylmalonyl-CoA <=> Propanoyl-CoA + CO2 (R00923, EC 4.1.1.-). Catalysed by ethylmalonyl-CoA/methylmalonyl-CoA decarboxylase: ECHDC1 (109312000).
  Methylmalonate <=> (R)-Methylmalonyl-CoA. Methylmalonate + CoA + ATP <=> (R)-Methylmalonyl-CoA + AMP + Diphosphate (R03383, EC 6.2.1.-). Catalysed by malonyl-CoA/methylmalonyl-CoA synthetase: ACSF3 (109310717).
  Propanoyl-CoA <=> 2-Methylacetoacetyl-CoA. Propanoyl-CoA + Acetyl-CoA <=> CoA + 2-Methylacetoacetyl-CoA (R00927, EC 2.3.1.16). Catalysed by acetyl-CoA acyltransferase 2: ACAA2; acetyl-CoA acyltransferase: HADHB; acetyl-CoA acyltransferase 1: ACAA1.
  Propanoyl-CoA <=> Enzyme N6-(S-propyldihydrolipoyl)lysine. Propanoyl-CoA + Enzyme N6-(dihydrolipoyl)lysine <=> CoA + Enzyme N6-(S-propyldihydrolipoyl)lysine (R10998, EC 2.3.1.168). Catalysed by 2-oxoisovalerate dehydrogenase E2 component (dihydrolipoyl transacylase): DBT.
  L-Glutamate <=> L-Glutamine. L-Glutamine + H2O <=> L-Glutamate + Ammonia (R00256, EC 3.5.1.2, 6.3.5.5). Catalysed by glutaminase: GLS (109322660); carbamoyl-phosphate synthase / aspartate carbamoyltransferase / dihydroorotase: CAD.
  2-Oxoglutaramate <=> 2-Oxoglutarate. 2-Oxoglutaramate + H2O <=> 2-Oxoglutarate + Ammonia (R00269, EC 3.5.1.3). Catalysed by omega-amidase: NIT2 (109319365).
  L-Glutamate <=> (S)-1-Pyrroline-5-carboxylate. (S)-1-Pyrroline-5-carboxylate + NAD+ + 2 H2O <=> L-Glutamate + NADH + H+ (R00707, EC 1.2.1.88). Catalysed by 1-pyrroline-5-carboxylate dehydrogenase: ALDH4A1.
  2-Oxoglutarate <=> L-Glutamate. L-Glutamate + NAD+ + H2O <=> 2-Oxoglutarate + Ammonia + NADH + H+ (R00243, EC 1.4.1.3). Catalysed by glutamate dehydrogenase (NAD(P)+): 109310237, GLUD1.
  Glycine + 2-Oxoglutarate <=> Glyoxylate + L-Glutamate. Glycine + H2O + Oxygen <=> Glyoxylate + Ammonia + Hydrogen peroxide (R00366, EC 1.4.3.3). Catalysed by D-amino-acid oxidase: DAO (109312685).
  Glyoxylate <=> Glycolate. Glycolate + NADP+ <=> Glyoxylate + NADPH + H+ (R00465, EC 1.1.1.79). Catalysed by glyoxylate/hydroxypyruvate reductase: 109323560, GRHPR.
  Glyoxylate <=> (4R)-4-Hydroxy-2-oxoglutarate. (4R)-4-Hydroxy-2-oxoglutarate <=> Pyruvate + Glyoxylate (R00471, EC 4.1.3.16). Catalysed by 4-hydroxy-2-oxoglutarate aldolase: HOGA1 (109324348).
  (4R)-4-Hydroxy-2-oxoglutarate <=> L-erythro-4-Hydroxyglutamate. L-erythro-4-Hydroxyglutamate + 2-Oxoglutarate <=> (4R)-4-Hydroxy-2-oxoglutarate + L-Glutamate (R05052, EC 2.6.1.1). Catalysed by aspartate aminotransferase, cytoplasmic: GOT1; aspartate aminotransferase, mitochondrial: GOT2.
  L-erythro-4-Hydroxyglutamate <=> L-1-Pyrroline-3-hydroxy-5-carboxylate. L-1-Pyrroline-3-hydroxy-5-carboxylate + NAD+ + 2 H2O <=> L-erythro-4-Hydroxyglutamate + NADH + H+ (R04444, EC 1.2.1.88). Catalysed by 1-pyrroline-5-carboxylate dehydrogenase: ALDH4A1.
  L-erythro-4-Hydroxyglutamate <=> L-1-Pyrroline-3-hydroxy-5-carboxylate. L-1-Pyrroline-3-hydroxy-5-carboxylate + NADP+ + 2 H2O <=> L-erythro-4-Hydroxyglutamate + NADPH + H+ (R04445, EC 1.2.1.88). Catalysed by 1-pyrroline-5-carboxylate dehydrogenase: ALDH4A1.
  L-erythro-4-Hydroxyglutamate <=> L-4-Hydroxyglutamate semialdehyde. L-erythro-4-Hydroxyglutamate + NADH + H+ <=> L-4-Hydroxyglutamate semialdehyde + NAD+ + H2O (R05051, EC 1.2.1.88). Catalysed by 1-pyrroline-5-carboxylate dehydrogenase: ALDH4A1.
  L-Serine + Glyoxylate <=> Glycine + Hydroxypyruvate. L-Serine + Pyruvate <=> Hydroxypyruvate + L-Alanine (R00585, EC 2.6.1.51). Catalysed by alanine-glyoxylate transaminase / serine-glyoxylate transaminase / serine-pyruvate transaminase: AGXT.
  Pyridoxine <=> Pyridoxine phosphate. ATP + Pyridoxine <=> ADP + Pyridoxine phosphate (R01909, EC 2.7.1.35). Catalysed by pyridoxine kinase: PDXK (109305875).
  Pyridoxine <=> Pyridoxine phosphate. Pyridoxine + Orthophosphate <=> Pyridoxine phosphate + H2O (R01911, EC 3.1.3.74). Catalysed by pyridoxal phosphatase: PDXP (109316647); pyridoxal phosphate phosphatase PHOSPHO2: PHOSPHO2 (109323043).
  Hydroxypyruvate <=> 2-Hydroxy-3-oxopropanoate (R01394, EC 5.3.1.22). Catalysed by hydroxypyruvate isomerase: HYI (109307631).
  Glycine <=> L-2-Amino-3-oxobutanoic acid. Acetyl-CoA + Glycine <=> CoA + L-2-Amino-3-oxobutanoic acid (R00371, EC 2.3.1.29). Catalysed by glycine C-acetyltransferase: GCAT (109316657).
  L-Threonine <=> L-2-Amino-3-oxobutanoic acid. L-Threonine + NAD+ <=> L-2-Amino-3-oxobutanoic acid + NADH + H+ (R01465, EC 1.1.1.103). Catalysed by threonine 3-dehydrogenase: 109311517.
  L-Aspartate <=> N-Acetyl-L-aspartate. Acetyl-CoA + L-Aspartate <=> CoA + N-Acetyl-L-aspartate (R00487, EC 2.3.1.17). Catalysed by aspartate N-acetyltransferase: ASPNAT (109322250).
  L-Aspartate <=> N-Acetyl-L-aspartate. N-Acetyl-L-aspartate + H2O <=> Acetate + L-Aspartate (R00488, EC 3.5.1.15). Catalysed by aspartoacylase: ASPA (109317202).
  D-Aspartate <=> Oxaloacetate. D-Aspartate + H2O + Oxygen <=> Oxaloacetate + Ammonia + Hydrogen peroxide (R00359, EC 1.4.3.1). Catalysed by D-aspartate oxidase: DDO (109311932).
  Acetate <=> Acetyl-CoA. Acetyl-CoA + H2O <=> CoA + Acetate (R00227, EC 3.1.2.1). Catalysed by acetyl-CoA hydrolase: ACOT12 (109308072).
  Acetate <=> Acetyl adenylate. ATP + Acetate <=> Diphosphate + Acetyl adenylate (R00316, EC 6.2.1.1). Catalysed by acetyl-CoA synthetase: ACSS1, 109321210.
  Acetyl adenylate <=> Acetyl-CoA. Acetyl adenylate + CoA <=> AMP + Acetyl-CoA (R00236, EC 6.2.1.1). Catalysed by acetyl-CoA synthetase: ACSS1, 109321210.
  Acetaldehyde <=> Acetate. Acetaldehyde + NAD+ + H2O <=> Acetate + NADH + H+ (R00710, EC 1.2.1.3). Catalysed by aldehyde dehydrogenase (NAD+): ALDH2, ALDH3A2, ALDH16A1; aldehyde dehydrogenase family 9 member A1: ALDH9A1; aldehyde dehydrogenase family 7 member A1: ALDH7A1.
  Acetaldehyde <=> Acetate. Acetaldehyde + NADP+ + H2O <=> Acetate + NADPH + H+ (R00711, EC 1.2.1.5). Catalysed by aldehyde dehydrogenase (NAD(P)+): 109318224, 109318228, 109318229.
  Pyruvate <=> (R)-Lactate. (R)-Lactate + 2 Ferricytochrome c <=> Pyruvate + 2 Ferrocytochrome c + 2 H+ (R00197, EC 1.1.2.4). Catalysed by D-lactate dehydrogenase (cytochrome): LDHD (109310464).
  Acetyl phosphate <=> Acetate. Acetyl phosphate + H2O <=> Acetate + Orthophosphate (R00317, EC 3.6.1.7). Catalysed by acylphosphatase: ACYP2 (109319604), ACYP1 (109321267).
  Pyruvate <=> Acetyl-CoA. Pyruvate + CoA + NAD+ <=> Acetyl-CoA + CO2 + NADH + H+ (R00209, EC 1.2.1.104). Catalysed by pyruvate dehydrogenase E1 component subunit alpha: PDHA1 (109305996); pyruvate dehydrogenase E1 component subunit beta: PDHB (109311222); dihydrolipoyl dehydrogenase: DLD; pyruvate dehydrogenase E2 component (dihydrolipoyllysine-residue acetyltransferase): DLAT (109318080).
  Pyruvate <=> (S)-Lactate. (S)-Lactate + NAD+ <=> Pyruvate + NADH + H+ (R00703, EC 1.1.1.27). Catalysed by L-lactate dehydrogenase: LDHB (109316388), 109321459.
  Pyruvate <=> L-Cysteine. L-Cysteine + H2O <=> Hydrogen sulfide + Pyruvate + Ammonia (R00782, EC 4.4.1.1, 4.4.1.13). Catalysed by kynurenine---oxoglutarate transaminase / cysteine-S-conjugate beta-lyase / glutamine---phenylpyruvate transaminase: KYAT3, 109314120, KYAT1; cystathionine gamma-lyase: CTH.
  L-Cystine <=> Thiocysteine. L-Cystine + H2O <=> Pyruvate + Ammonia + Thiocysteine (R02408, EC 4.4.1.1, 4.4.1.13). Catalysed by kynurenine---oxoglutarate transaminase / cysteine-S-conjugate beta-lyase / glutamine---phenylpyruvate transaminase: KYAT3, 109314120, KYAT1; cystathionine gamma-lyase: CTH.
  L-Cysteate <=> 3-Sulfopyruvate. L-Cysteate + 2-Oxoglutarate <=> 3-Sulfopyruvate + L-Glutamate (R02433, EC 2.6.1.1). Catalysed by aspartate aminotransferase, cytoplasmic: GOT1; aspartate aminotransferase, mitochondrial: GOT2.
  Pyruvate <=> Mercaptopyruvate. Mercaptopyruvate + Thioredoxin <=> Hydrogen sulfide + Pyruvate + Thioredoxin disulfide (R03105, EC 2.8.1.2). Catalysed by thiosulfate/3-mercaptopyruvate sulfurtransferase: TST (109316629), MPST (109316630).
  Mercaptopyruvate <=> L-Cysteine. L-Cysteine + 2-Oxoglutarate <=> Mercaptopyruvate + L-Glutamate (R00895, EC 2.6.1.3). Catalysed by cysteine transaminase: CISD1 (109312517).
  3-Sulfinylpyruvate <=> 3-Sulfino-L-alanine. 3-Sulfino-L-alanine + 2-Oxoglutarate <=> 3-Sulfinylpyruvate + L-Glutamate (R02619, EC 2.6.1.1). Catalysed by aspartate aminotransferase, cytoplasmic: GOT1; aspartate aminotransferase, mitochondrial: GOT2.
  3-Sulfino-L-alanine <=> L-Cysteine. L-Cysteine + Oxygen <=> 3-Sulfino-L-alanine (R00893, EC 1.13.11.20). Catalysed by cysteine dioxygenase: CDO1 (109323572).
  3-Sulfino-L-alanine <=> Hypotaurine. 3-Sulfino-L-alanine <=> Hypotaurine + CO2 (R02466, EC 4.1.1.15, 4.1.1.29). Catalysed by glutamate decarboxylase: GAD2, GAD1; sulfinoalanine decarboxylase / aspartate 1-decarboxylase: GADL1.
  Taurine <=> L-Cysteate. L-Cysteate <=> Taurine + CO2 (R01682, EC 4.1.1.15, 4.1.1.29). Catalysed by glutamate decarboxylase: GAD2, GAD1; sulfinoalanine decarboxylase / aspartate 1-decarboxylase: GADL1.
  Hypotaurine <=> Taurine. Hypotaurine + NADPH + H+ + Oxygen <=> Taurine + NADP+ + H2O (R12959, EC 1.8.1.-). Catalysed by dimethylaniline monooxygenase (N-oxide forming) / hypotaurine monooxygenase: 109307090, 109307093, 109307113, 109307114, 109307118, 109307119, 109307120.
  Mercaptopyruvate <=> L-Cysteine. L-Cysteine + 2-Oxoglutarate <=> Mercaptopyruvate + Glutamate (R00896, EC 2.6.1.1). Catalysed by aspartate aminotransferase, cytoplasmic: GOT1; aspartate aminotransferase, mitochondrial: GOT2.
  Phosphoenolpyruvate <=> Pyruvate. Nucleoside triphosphate + Pyruvate <=> NDP + Phosphoenolpyruvate (R02320, EC 2.7.1.40). Catalysed by pyruvate kinase: PKM; pyruvate kinase isozymes R/L: PKLR.
  2-Oxoglutarate <=> Succinyl-CoA. 2-Oxoglutarate + CoA + NAD+ <=> Succinyl-CoA + CO2 + NADH + H+ (R08549, EC 1.2.1.105). Catalysed by 2-oxoglutarate dehydrogenase E1 component: OGDHL, OGDH; dihydrolipoyl dehydrogenase: DLD; 2-oxoglutarate dehydrogenase E2 component (dihydrolipoamide succinyltransferase): DLST.
  D-Glutamate <=> D-Glutamine. D-Glutamine + H2O <=> D-Glutamate + Ammonia (R01579, EC 3.5.1.2). Catalysed by glutaminase: GLS.
  D-Glutamate <=> 5-Oxo-D-proline. D-Glutamate <=> 5-Oxo-D-proline + H2O (R01583, EC 4.2.1.48). Catalysed by D-glutamate cyclase: DGLUCY (109321685).
  trans,trans-Farnesyl diphosphate <=> Squalene. 2 trans,trans-Farnesyl diphosphate + NADPH + H+ <=> Squalene + 2 Diphosphate + NADP+ (R06223, EC 2.5.1.21). Catalysed by farnesyl-diphosphate farnesyltransferase: FDFT1.
  Lanosterol <=> 4,4-Dimethyl-5alpha-cholesta-8,14,24-trien-3beta-ol. Lanosterol + 6 Reduced ferredoxin + 6 H+ + 3 Oxygen <=> 4,4-Dimethyl-5alpha-cholesta-8,14,24-trien-3beta-ol + Formate + 6 Oxidized ferredoxin + 4 H2O (R12323, EC 1.14.15.36). Catalysed by sterol 14alpha-demethylase: 109308659.
  Desmosterol <=> Cholesterol. Cholesterol + NADP+ <=> Desmosterol + H+ + NADPH (R01457, EC 1.3.1.72). Catalysed by Delta24-sterol reductase: DHCR24.
  7-Dehydrodesmosterol <=> 7-Dehydrocholesterol. 7-Dehydrodesmosterol + NADPH + H+ <=> 7-Dehydrocholesterol + NADP+ (R07507, EC 1.3.1.72). Catalysed by Delta24-sterol reductase: DHCR24.
  Lathosterol <=> 5alpha-Cholesta-7,24-dien-3beta-ol. Lathosterol + NADP+ <=> 5alpha-Cholesta-7,24-dien-3beta-ol + NADPH + H+ (R05703, EC 1.3.1.72). Catalysed by Delta24-sterol reductase: DHCR24.
  2-Methylpropanoyl-CoA <=> 2-Methylprop-2-enoyl-CoA. 2-Methylpropanoyl-CoA + Acceptor <=> 2-Methylprop-2-enoyl-CoA + Reduced acceptor (R02661, EC 1.3.8.1, 1.3.8.5, 1.3.99.-). Catalysed by butyryl-CoA dehydrogenase: ACADS; short-chain 2-methylacyl-CoA dehydrogenase: ACADSB; isobutyryl-CoA dehydrogenase: ACAD8 (109318024).
  2-Methylprop-2-enoyl-CoA <=> (S)-3-Hydroxyisobutyryl-CoA. 2-Methylprop-2-enoyl-CoA + H2O <=> (S)-3-Hydroxyisobutyryl-CoA (R04224, EC 4.2.1.17). Catalysed by enoyl-CoA hydratase / 3-hydroxyacyl-CoA dehydrogenase / 3,2-trans-enoyl-CoA isomerase: EHHADH; enoyl-CoA hydratase / long-chain 3-hydroxyacyl-CoA dehydrogenase: HADHA.
  (S)-3-Hydroxyisobutyryl-CoA <=> (S)-3-Hydroxyisobutyrate. (S)-3-Hydroxyisobutyryl-CoA + H2O <=> CoA + (S)-3-Hydroxyisobutyrate (R05064, EC 3.1.2.4). Catalysed by 3-hydroxyisobutyryl-CoA hydrolase: HIBCH.
  (S)-3-Hydroxyisobutyrate <=> (S)-Methylmalonate semialdehyde. (S)-3-Hydroxyisobutyrate + NAD+ <=> (S)-Methylmalonate semialdehyde + NADH + H+ (R05066, EC 1.1.1.31). Catalysed by 3-hydroxyisobutyrate dehydrogenase: HIBADH (109310207).
  (S)-Methylmalonate semialdehyde <=> Propanoyl-CoA. (S)-Methylmalonate semialdehyde + CoA + NAD+ <=> Propanoyl-CoA + CO2 + NADH + H+ (R00935, EC 1.2.1.27). Catalysed by malonate-semialdehyde dehydrogenase (acetylating) / methylmalonate-semialdehyde dehydrogenase: ALDH6A1.
  (S)-Methylmalonate semialdehyde <=> Methylmalonate. (S)-Methylmalonate semialdehyde + NAD+ + H2O <=> Methylmalonate + NADH + H+ (R03869, EC 1.2.1.3). Catalysed by aldehyde dehydrogenase (NAD+): ALDH2, ALDH3A2, ALDH16A1; aldehyde dehydrogenase family 9 member A1: ALDH9A1; aldehyde dehydrogenase family 7 member A1: ALDH7A1.
  (S)-Methylmalonate semialdehyde <=> Methylmalonate. Methylmalonate + Hydrogen peroxide <=> (S)-Methylmalonate semialdehyde + Oxygen + H2O (R03871, EC 1.2.3.1). Catalysed by aldehyde oxidase: 109322697, 109322746, 109322941.
  (S)-Methylmalonate semialdehyde <=> L-3-Aminoisobutanoate. L-3-Aminoisobutanoate + 2-Oxoglutarate <=> (S)-Methylmalonate semialdehyde + L-Glutamate (R04188, EC 2.6.1.22). Catalysed by 4-aminobutyrate aminotransferase / (S)-3-amino-2-methylpropionate transaminase: ABAT.
  2-Methylpropanoyl-CoA <=> [Dihydrolipoyllysine-residue (2-methylpropanoyl)transferase] S-(2-methylpropanoyl)dihydrolipoyllysine. 2-Methylpropanoyl-CoA + Enzyme N6-(dihydrolipoyl)lysine <=> CoA + [Dihydrolipoyllysine-residue (2-methylpropanoyl)transferase] S-(2-methylpropanoyl)dihydrolipoyllysine (R02662, EC 2.3.1.168). Catalysed by 2-oxoisovalerate dehydrogenase E2 component (dihydrolipoyl transacylase): DBT.
  (9Z,12Z,15Z)-Octadecatrienoic acid <=> Phosphatidylcholine. Phosphatidylcholine + H2O <=> 1-Acyl-sn-glycero-3-phosphocholine + (9Z,12Z,15Z)-Octadecatrienoic acid (R07859, EC 3.1.1.4). Catalysed by secretory phospholipase A2: PLA2G12A (109309394), 109310773, PLA2G12B (109312508), PLA2G1B (109312880), PLA2G10 (109313546), 109314367, 109314368, 109314369, 109314419, 109319321; phospholipase B1, membrane-associated: PLB1 (109319076); cytosolic phospholipase A2: PLA2G4A (109307217), 109320783, 109320784, 109320785, 109320786, 109321068, 109321069, 109321579, PLA2G4F (109321613), 109321619, 109321622, 109321647; calcium-independent phospholipase A2: PLA2G6 (109315942); HRAS-like suppressor 3: 109316012.
  Phosphatidylcholine <=> Phosphatidate. Phosphatidylcholine + H2O <=> Phosphatidate + Choline (R01310, EC 3.1.4.4). Catalysed by phospholipase D1/2: PLD1 (109308438); phospholipase D3/4: PLD4 (109320631).
  Phosphatidylcholine <=> Phosphatidylserine. Phosphatidylcholine + L-Serine <=> Phosphatidylserine + Choline (R07377). Catalysed by phosphatidylserine synthase 1: PTDSS1 (109320622).
  (9Z,12Z,15Z)-Octadecatrienoic acid <=> Phosphatidylcholine. Phosphatidylcholine + H2O <=> 2-Acyl-sn-glycero-3-phosphocholine + (9Z,12Z,15Z)-Octadecatrienoic acid (R07860, EC 3.1.1.32). Catalysed by HRAS-like suppressor 3: 109316012.
  Phenylpyruvate <=> 2-Hydroxyphenylacetate. Phenylpyruvate + Oxygen <=> 2-Hydroxyphenylacetate + CO2 (R01372, EC 1.13.11.27). Catalysed by 4-hydroxyphenylpyruvate dioxygenase: HPD.
  Phenylpyruvate <=> 2-Hydroxy-3-phenylpropenoate (R01378, EC 5.3.2.1). Catalysed by phenylpyruvate tautomerase: 109312817.
  Phenylacetic acid <=> Phenylacetaldehyde. Phenylacetaldehyde + NAD+ + H2O <=> Phenylacetic acid + NADH + H+ (R02536, EC 1.2.1.5). Catalysed by aldehyde dehydrogenase (NAD(P)+): 109318224, 109318228, 109318229.
  Phenylacetic acid <=> Phenylacetaldehyde. Phenylacetaldehyde + NADP+ + H2O <=> Phenylacetic acid + NADPH + H+ (R02537, EC 1.2.1.5). Catalysed by aldehyde dehydrogenase (NAD(P)+): 109318224, 109318228, 109318229.
  3-Fumarylpyruvate <=> Fumarate + Pyruvate. 3-Fumarylpyruvate + H2O <=> Fumarate + Pyruvate (R01085, EC 3.7.1.5). Catalysed by acylpyruvate hydrolase: FAHD1 (109314635).
  Gentisate aldehyde <=> 2,5-Dihydroxybenzoate. 2,5-Dihydroxybenzoate + Hydrogen peroxide <=> Gentisate aldehyde + Oxygen + H2O (R02657, EC 1.2.3.1). Catalysed by aldehyde oxidase: 109322697, 109322746, 109322941.
  L-Phenylalanine <=> L-Tyrosine. Tetrahydrobiopterin + L-Phenylalanine + Oxygen <=> Dihydrobiopterin + L-Tyrosine + H2O (R01795, EC 1.14.16.1). Catalysed by phenylalanine-4-hydroxylase: PAH (109316560).
  L-Tyrosine + 3,4-Dihydroxy-L-phenylalanine <=> Dopaquinone. 3,4-Dihydroxy-L-phenylalanine + L-Tyrosine + Oxygen <=> Dopaquinone + 3,4-Dihydroxy-L-phenylalanine + H2O (R02078, EC 1.14.18.1). Catalysed by tyrosinase: TYR.
  3-(4-Hydroxyphenyl)pyruvate <=> 2-Hydroxy-3-(4-hydroxyphenyl)propenoate (R03342, EC 5.3.2.1). Catalysed by phenylpyruvate tautomerase: 109312817.
  4-Hydroxyphenylacetaldehyde <=> 4-Hydroxyphenylacetate. 4-Hydroxyphenylacetaldehyde + NAD+ + H2O <=> 4-Hydroxyphenylacetate + NADH + H+ (R02695, EC 1.2.1.5). Catalysed by aldehyde dehydrogenase (NAD(P)+): 109318224, 109318228, 109318229.
  4-Hydroxyphenylacetaldehyde <=> 4-Hydroxyphenylacetate. 4-Hydroxyphenylacetaldehyde + NADP+ + H2O <=> 4-Hydroxyphenylacetate + NADPH + H+ (R02697, EC 1.2.1.5). Catalysed by aldehyde dehydrogenase (NAD(P)+): 109318224, 109318228, 109318229.
  4-Coumaryl alcohol <=> p-Hydroxyphenyl lignin (R04007, EC 1.11.1.7). Catalysed by peroxiredoxin 6: PRDX6 (109307096).
  Coniferyl alcohol <=> Guaiacyl lignin (R02596, EC 1.11.1.7). Catalysed by peroxiredoxin 6: PRDX6.
  Sinapyl alcohol <=> Syringyl lignin (R03919, EC 1.11.1.7). Catalysed by peroxiredoxin 6: PRDX6.
  cis-Aconitate <=> Itaconate. cis-Aconitate <=> Itaconate + CO2 (R02243, EC 4.1.1.6). Catalysed by aconitate decarboxylase: ACOD1 (109306430), 109313741.
  Citrate <=> beta-Citryl-L-glutamate. ATP + Citrate + L-Glutamate <=> ADP + Orthophosphate + beta-Citryl-L-glutamate (R10677, EC 6.3.1.17). Catalysed by beta-citrylglutamate/N-acetylaspartylglutamate synthase: RIMKLB (109316234).
  3-Phospho-D-glyceroyl phosphate <=> 2,3-Bisphospho-D-glycerate (R01662, EC 5.4.2.4). Catalysed by bisphosphoglycerate/phosphoglycerate mutase: BPGM.
  2,3-Bisphospho-D-glycerate <=> 3-Phospho-D-glycerate. 2,3-Bisphospho-D-glycerate + Protein histidine <=> 3-Phospho-D-glycerate + Protein N(tau)-phospho-L-histidine (R01516, EC 5.4.2.11). Catalysed by bisphosphoglycerate/phosphoglycerate mutase: BPGM.
  D-Ribulose 5-phosphate <=> D-Ribulose. ATP + D-Ribulose <=> ADP + D-Ribulose 5-phosphate (R01526, EC 2.7.1.47). Catalysed by D-ribulokinase: FGGY (109307536).
  GTP <=> GMP. GTP + H2O <=> GMP + Diphosphate (R00426, EC 3.6.1.9). Catalysed by ectonucleotide pyrophosphatase/phosphodiesterase family member 1/3: ENPP3, ENPP1.
  GMP <=> GDP. GDP + H2O <=> GMP + Orthophosphate (R00328, EC 3.6.1.5, 3.6.1.6). Catalysed by apyrase: ENTPD3, 109313792, 109313796, 109313797; ectonucleoside triphosphate diphosphohydrolase 5/6: ENTPD6 (109319446), ENTPD5 (109321207); soluble calcium-activated nucleotidase 1: CANT1 (109314889); ectonucleoside triphosphate diphosphohydrolase 4: ENTPD4 (109324563).
  GDP <=> GTP. GTP + H2O <=> GDP + Orthophosphate (R00335, EC 3.6.1.5). Catalysed by apyrase: ENTPD3, 109313792, 109313796, 109313797.
  Guanosine 3'-diphosphate 5'-triphosphate <=> Guanosine 3',5'-bis(diphosphate). Guanosine 3'-diphosphate 5'-triphosphate + H2O <=> Guanosine 3',5'-bis(diphosphate) + Orthophosphate (R03409, EC 3.6.1.11). Catalysed by exopolyphosphatase: PRUNE1 (109324819).
  GDP <=> GTP. GTP + Pyruvate <=> GDP + Phosphoenolpyruvate (R00430, EC 2.7.1.40). Catalysed by pyruvate kinase: PKM; pyruvate kinase isozymes R/L: PKLR.
  GTP <=> 3',5'-Cyclic GMP. GTP <=> 3',5'-Cyclic GMP + Diphosphate (R00434, EC 4.6.1.1, 4.6.1.2). Catalysed by adenylate cyclase 1: ADCY1 (109310610); adenylate cyclase 2: ADCY2 (109314286); adenylate cyclase 3: ADCY3 (109311539); adenylate cyclase 5: ADCY5 (109322645); adenylate cyclase 6: ADCY6 (109324447); adenylate cyclase 7: ADCY7 (109310532); adenylate cyclase 8: ADCY8 (109322048); adenylate cyclase 9: ADCY9 (109313447); adenylate cyclase 10: ADCY10 (109307134), 109317795; guanylate cyclase soluble subunit alpha: GUCY1A2 (109305539), GUCY1A1 (109309696); guanylate cyclase soluble subunit beta: 109305518, 109308628, GUCY1B1 (109309697); heat-stable enterotoxin receptor: GUCY2C (109316840); guanylate cyclase 2F: GUCY2F (109306845); atrial natriuretic peptide receptor 1: NPR1 (109324727); atrial natriuretic peptide receptor 2: 109323282.
  3',5'-Cyclic GMP <=> GMP. 3',5'-Cyclic GMP + H2O <=> GMP (R01234, EC 3.1.4.17, 3.1.4.35). Catalysed by cGMP-inhibited 3',5'-cyclic phosphodiesterase B: PDE3B (109321086); dual 3',5'-cyclic-AMP and -GMP phosphodiesterase 11: PDE11A (109323086); calcium/calmodulin-dependent 3',5'-cyclic nucleotide phosphodiesterase: PDE1C (109312247), PDE1A (109322953), PDE1B (109324483); rod cGMP-specific 3',5'-cyclic phosphodiesterase subunit beta: PDE6B (109323736); cone cGMP-specific 3',5'-cyclic phosphodiesterase subunit alpha': PDE6C (109324349); retinal rod rhodopsin-sensitive cGMP 3',5'-cyclic phosphodiesterase subunit delta: PDE6D (109308520); retinal rod rhodopsin-sensitive cGMP 3',5'-cyclic phosphodiesterase subunit gamma: PDE6G (109314917); retinal cone rhodopsin-sensitive cGMP 3',5'-cyclic phosphodiesterase subunit gamma: PDE6H (109316821); high affinity cGMP-specific 3',5'-cyclic phosphodiesterase 9: PDE9A (109305851); cGMP-specific 3',5'-cyclic phosphodiesterase: PDE5A (109309349); cAMP and cAMP-inhibited cGMP 3',5'-cyclic phosphodiesterase 10: PDE10A (109320051); cGMP-inhibited 3',5'-cyclic phosphodiesterase A: PDE3A (109315915).
  Guanine <=> GMP. GMP + Diphosphate <=> Guanine + 5-Phospho-alpha-D-ribose 1-diphosphate (R01229, EC 2.4.2.8). Catalysed by hypoxanthine phosphoribosyltransferase: HPRT1 (109310997).
  Xanthine <=> Xanthosine 5'-phosphate. Xanthosine 5'-phosphate + Diphosphate <=> Xanthine + 5-Phospho-alpha-D-ribose 1-diphosphate (R02142, EC 2.4.2.8). Catalysed by hypoxanthine phosphoribosyltransferase: HPRT1.
  Xanthosine 5'-phosphate <=> Xanthosine. Xanthosine 5'-phosphate + H2O <=> Xanthosine + Orthophosphate (R02719, EC 3.1.3.5). Catalysed by 5'-nucleotidase: 109312082, NT5M, NT5C, NT5C1A, 109321534, NT5C2; 5'-nucleotidase: NT5E.
  Xanthosine <=> Xanthine. Xanthosine + Orthophosphate <=> Xanthine + alpha-D-Ribose 1-phosphate (R02297, EC 2.4.2.1). Catalysed by purine-nucleoside phosphorylase: 109310329, 109313281, PNP.
  1,7-Dimethylxanthine <=> 5-Acetylamino-6-formylamino-3-methyluracil (R07940, EC 2.3.1.5). Catalysed by arylamine N-acetyltransferase: 109310363, 109310654, 109310655.
  1,7-Dimethylxanthine <=> 1,7-Dimethyluric acid. 1,7-Dimethylxanthine + Oxygen + H2O <=> 1,7-Dimethyluric acid + Hydrogen peroxide (R07977, EC 1.17.3.2). Catalysed by xanthine dehydrogenase/oxidase: XDH.
  dGTP <=> dGMP. dGTP + H2O <=> dGMP + Diphosphate (R01855, EC 3.6.1.-). Catalysed by XTP/dITP diphosphohydrolase: ITPA (109307106).
  Deoxyguanosine <=> dGMP. ATP + Deoxyguanosine <=> ADP + dGMP (R01967, EC 2.7.1.113). Catalysed by deoxycitidine/deoxyadenosine/deoxyguanosine kinase: DCK (109309490), 109310146.
  Deoxyguanosine <=> dGMP. dGMP + H2O <=> Deoxyguanosine + Orthophosphate (R01968, EC 3.1.3.5, 3.1.3.89). Catalysed by 5'-nucleotidase: 109312082, NT5M, NT5C, NT5C1A, 109321534, NT5C2; 5'-deoxynucleotidase: HDDC2 (109311988); 5'-nucleotidase: NT5E.
  Deoxyguanosine <=> Guanine. Deoxyguanosine + Orthophosphate <=> Guanine + 2-Deoxy-D-ribose 1-phosphate (R01969, EC 2.4.2.1). Catalysed by purine-nucleoside phosphorylase: 109310329, 109313281, PNP.
  Dihydrofolate <=> Folate. Dihydrofolate + NAD+ <=> Folate + NADH + H+ (R02235, EC 1.5.1.3). Catalysed by dihydrofolate reductase: DHFR.
  Folate <=> Tetrahydrofolate. Tetrahydrofolate + 2 NAD+ <=> Folate + 2 NADH + 2 H+ (R00937, EC 1.5.1.3). Catalysed by dihydrofolate reductase: DHFR.
  Tetrahydrofolate <=> 10-Formyltetrahydrofolate. 10-Formyltetrahydrofolate + NADP+ + H2O <=> Tetrahydrofolate + CO2 + NADPH + H+ (R00941, EC 1.5.1.6). Catalysed by formyltetrahydrofolate dehydrogenase: ALDH1L2 (109315935).
  5,10-Methylenetetrahydrofolate <=> 5-Methyltetrahydrofolate. 5-Methyltetrahydrofolate + NADP+ <=> 5,10-Methylenetetrahydrofolate + NADPH + H+ (R01224, EC 1.5.1.53). Catalysed by methylenetetrahydrofolate reductase (NADPH): MTHFR (109314267).
  Tetrahydrofolate <=> Folinic acid. Folinic acid + L-Glutamate <=> Tetrahydrofolate + N-Formyl-L-glutamate (R03189, EC 2.1.2.5). Catalysed by glutamate formiminotransferase / formiminotetrahydrofolate cyclodeaminase: FTCD.
  Folinic acid <=> 5,10-Methenyltetrahydrofolate. ATP + Folinic acid + H+ <=> ADP + Orthophosphate + 5,10-Methenyltetrahydrofolate (R02301, EC 6.3.3.2). Catalysed by 5-formyltetrahydrofolate cyclo-ligase: MTHFS (109309101).
  5,10-Methenyltetrahydrofolate <=> 5-Formiminotetrahydrofolate. 5-Formiminotetrahydrofolate + H+ <=> 5,10-Methenyltetrahydrofolate + Ammonia (R02302, EC 4.3.1.4). Catalysed by glutamate formiminotransferase / formiminotetrahydrofolate cyclodeaminase: FTCD.
  Tetrahydrofolate <=> 10-Formyltetrahydrofolate. L-Methionyl-tRNA + 10-Formyltetrahydrofolate <=> Tetrahydrofolate + N-Formylmethionyl-tRNA (R03940, EC 2.1.2.9). Catalysed by methionyl-tRNA formyltransferase: MTFMT (109309178).
  Tetrahydrofolate <=> 5,10-Methenyltetrahydrofolate. 5'-Phosphoribosylglycinamide + 5,10-Methenyltetrahydrofolate + H2O <=> 5'-Phosphoribosyl-N-formylglycinamide + Tetrahydrofolate (R04326, EC 2.1.2.2). Catalysed by phosphoribosylamine--glycine ligase / phosphoribosylglycinamide formyltransferase / phosphoribosylformylglycinamidine cyclo-ligase: 109305783, GART.
  Folate <=> Tetrahydrofolate. Tetrahydrofolate + 2 NADP+ <=> Folate + 2 NADPH + 2 H+ (R00940, EC 1.5.1.3). Catalysed by dihydrofolate reductase: DHFR.
  Dihydrofolate <=> Folate. Dihydrofolate + NADP+ <=> Folate + NADPH + H+ (R02236, EC 1.5.1.3). Catalysed by dihydrofolate reductase: DHFR.
  Methanethiol <=> Hydrogen sulfide. Methanethiol + Oxygen + H2O <=> Hydrogen sulfide + Formaldehyde + Hydrogen peroxide (R01851, EC 1.8.3.4). Catalysed by methanethiol oxidase: 109324843, 109324844.
  Thiosulfate <=> Sulfite. Thiosulfate + Cyanide ion <=> Sulfite + Thiocyanate (R01931, EC 2.8.1.1). Catalysed by thiosulfate/3-mercaptopyruvate sulfurtransferase: TST, MPST.
  ADP <=> AMP. ADP + H2O <=> AMP + Orthophosphate (R00122, EC 3.6.1.5). Catalysed by apyrase: ENTPD3, 109313792, 109313796, 109313797.
  AMP <=> Adenosine. ATP + Adenosine <=> ADP + AMP (R00185, EC 2.7.1.20). Catalysed by adenosine kinase: ADK (109323909).
  Adenosine <=> Adenine. Adenosine + Orthophosphate <=> Adenine + alpha-D-Ribose 1-phosphate (R01561, EC 2.4.2.1). Catalysed by purine-nucleoside phosphorylase: 109310329, 109313281, PNP; purine-nucleoside/S-methyl-5'-thioadenosine phosphorylase / adenosine deaminase: LACC1.
  AMP <=> Adenine. AMP + Diphosphate <=> Adenine + 5-Phospho-alpha-D-ribose 1-diphosphate (R00190, EC 2.4.2.7). Catalysed by adenine phosphoribosyltransferase: APRT (109310374).
  P1,P4-Bis(5'-adenosyl)tetraphosphate <=> ATP. P1,P4-Bis(5'-adenosyl)tetraphosphate + H2O <=> ATP + AMP (R00184, EC 3.6.1.17). Catalysed by bis(5'-nucleosidyl)-tetraphosphatase: NUDT2 (109307782).
  ATP <=> AMP. ATP + H2O <=> AMP + Diphosphate (R00087, EC 3.6.1.9). Catalysed by ectonucleotide pyrophosphatase/phosphodiesterase family member 1/3: ENPP3, ENPP1.
  ATP <=> 3',5'-Cyclic AMP. ATP <=> 3',5'-Cyclic AMP + Diphosphate (R00089, EC 4.6.1.1). Catalysed by adenylate cyclase 1: ADCY1; adenylate cyclase 2: ADCY2; adenylate cyclase 3: ADCY3; adenylate cyclase 5: ADCY5; adenylate cyclase 6: ADCY6; adenylate cyclase 7: ADCY7; adenylate cyclase 8: ADCY8; adenylate cyclase 9: ADCY9; adenylate cyclase 10: ADCY10, 109317795.
